Purine and Pyrimidine Biosynthesis in an organism or community that the file does not name
Subsystem of Megasphaera genomosp type 2 (ModelSEED/AGORA2_models), a genome-scale metabolic model of an organism or community that the file does not name. It holds 19 reactions and 23 genes.
The model file names no subsystems; reactions are grouped by the subsystem or pathway that their identifiers have in BiGG, VMH, KEGG or MetaCyc, so a group may be only a fragment of its pathway.

- L-aspartate + GTP + IMP -> N6-(1,2-Dicarboxyethyl)-AMP + GDP + 2 H+ + phosphate in the cytoplasm. Adenylosuccinate Synthase (EC 6.3.4.4), encoded by CAL30_RS05980.
- N6-(1,2-Dicarboxyethyl)-AMP <-> AMP + Fumarate in the cytoplasm. adenylsuccinate lyase (EC 4.3.2.2), encoded by CAL30_RS03030.
- (S)-2-[5-Amino-1-(5-phospho-D-ribosyl)imidazole-4-carboxamido]succinate <-> 5-Amino-1-(5-Phospho-D-ribosyl)imidazole-4-carboxamide + Fumarate in the cytoplasm. adenylosuccinate lyase (EC 4.3.2.2), encoded by CAL30_RS03030.
- 10-Formyltetrahydrofolate + 5-Amino-1-(5-Phospho-D-ribosyl)imidazole-4-carboxamide <-> 5-Formamido-1-(5-phospho-D-ribosyl)imidazole-4-carboxamide + 5,6,7,8-Tetrahydrofolate in the cytoplasm. Phosphoribosylaminoimidazolecarboxamide Formyltransferase (EC 2.1.2.3), encoded by (CAL30_RS04540 or CAL30_RS00735) and (CAL30_RS04540 or CAL30_RS00735).
- H2O + IMP <-> 5-Formamido-1-(5-phospho-D-ribosyl)imidazole-4-carboxamide in the cytoplasm. IMP Cyclohydrolase (EC 2.1.2.3, 3.5.4.10), encoded by (CAL30_RS04540 or CAL30_RS00735) and (CAL30_RS04540 or CAL30_RS00735).
- L-aspartate + Carbamoyl phosphate -> N-Carbamoyl-L-aspartate + H+ + phosphate in the cytoplasm. aspartate carbamoyltransferase (EC 2.1.3.2), encoded by CAL30_RS07460.
- (S)-dihydroorotate + H2O <-> N-Carbamoyl-L-aspartate + H+ in the cytoplasm. Dihydroorotase (EC 3.5.2.3), encoded by CAL30_RS07465.
- ATP + L-glutamine + H2O + UTP -> ADP + CTP + L-glutamate + 2 H+ + phosphate in the cytoplasm. CTP Synthase (Glutamine) (EC 6.3.4.2), encoded by CAL30_RS04065.
- (S)-dihydroorotate + Ubiquinone-8 -> Orotate + Ubiquinol-8 in the cytoplasm. dihydoorotic acid dehydrogenase (quinone8) (EC 1.3.5.2), encoded by CAL30_RS00765 and CAL30_RS00760.
- (S)-dihydroorotate + Menaquinone 8 -> Menaquinol 8 + Orotate in the cytoplasm. dihydroorotic acid (menaquinone-8) (EC 1.3.5.2), encoded by CAL30_RS00760 and CAL30_RS00765.
- L-glutamine + H2O + 5-Phospho-alpha-D-ribose 1-diphosphate -> L-glutamate + Diphosphate + 5-Phospho-beta-D-ribosylamine in the cytoplasm. Glutamine Phosphoribosyldiphosphate Amidotransferase (EC 2.4.2.14), encoded by CAL30_RS00750.
- H2O + IMP + NAD+ -> H+ + NADH + Xanthosine 5-phosphate in the cytoplasm. IMP Dehydrogenase (EC 1.1.1.205), encoded by CAL30_RS03645.
- ATP + L-glutamine + H2O + Xanthosine 5-phosphate -> AMP + L-glutamate + GMP + 2 H+ + Diphosphate in the cytoplasm. GMP Synthase (EC 6.3.5.2), encoded by CAL30_RS02375.
- dATP + GMP <-> dADP + GDP in the cytoplasm. guanylate kinase (GMPdATP) (EC 2.7.4.8), encoded by CAL30_RS00635.
- H+ + Orotidine 5-phosphate -> CO2 + UMP in the cytoplasm. Orotidine-5-Phosphate Decarboxylase (EC 4.1.1.23), encoded by CAL30_RS02740.
- 5-amino-1-(5-phospho-D-ribosyl)imidazole-4-carboxylate + L-aspartate + ATP -> (S)-2-[5-Amino-1-(5-phospho-D-ribosyl)imidazole-4-carboxamido]succinate + ADP + H+ + phosphate in the cytoplasm. phosphoribosylaminoimidazolesuccinocarboxamide synthase (EC 6.3.2.6), encoded by CAL30_RS01360.
- ATP + N2-Formyl-N1-(5-phospho-D-ribosyl)glycinamide + L-glutamine + H2O -> ADP + 2-(Formamido)-N1-(5-phospho-D-ribosyl)acetamidine + L-glutamate + H+ + phosphate in the cytoplasm. Phosphoribosylformylglycinamidine Synthase (EC 6.3.5.3), encoded by CAL30_RS03560 and CAL30_RS03560.
- ATP + 2-(Formamido)-N1-(5-phospho-D-ribosyl)acetamidine -> ADP + 5-amino-1-(5-phospho-D-ribosyl)imidazole + 2 H+ + phosphate in the cytoplasm. phosphoribosylaminoimidazole synthase (EC 6.3.3.1), encoded by CAL30_RS00745.
- alpha-D-Ribose 5-phosphate + uracil <-> H2O + Pseudouridine 5-phosphate in the cytoplasm. yUMP synthetase (EC 4.2.1.70), encoded by (CAL30_RS04190 and CAL30_RS01000) or (CAL30_RS07170 and (CAL30_RS01965 or CAL30_RS07450) and CAL30_RS03830).